Transport, Nuclear in Homo sapiens
Subsystem of Shen2019 (dwgoblue/SCOOTI), a genome-scale metabolic model of Homo sapiens. It holds 62 reactions.

- 3',5'-Cyclic GMP [cytosol] ⇌ 3',5'-Cyclic GMP [nucleus]. 35cGMP nuclear transport, no gene assigned.
- Acetyl-CoA [cytosol] ⇌ Acetyl-CoA [nucleus]. acetyl-CoA transport, nuclear, no gene assigned.
- Acetylcholine [nucleus] ⇌ Acetylcholine [cytosol]. Acetylcholin transport, nuclear trhough pores, no gene assigned.
- N-Acetylneuraminate [cytosol] → N-Acetylneuraminate [nucleus]. N-acetylneuraminate nuclear import, no gene assigned.
- S-Adenosyl-L-homocysteine [cytosol] ⇌ S-Adenosyl-L-homocysteine [nucleus]. S-adenosyl-L-homocysteine nuclear transport, no gene assigned.
- S-Adenosyl-L-methionine [cytosol] ⇌ S-Adenosyl-L-methionine [nucleus]. S-adenosyl-L-methionine nuclear transport, no gene assigned.
- ATP [cytosol] ⇌ ATP [nucleus]. ATP diffusion in nucleus, no gene assigned.
- Biocytin [cytosol] ⇌ Biocytin [nucleus]. biocytin transport, nuclear, no gene assigned.
- Biotin [cytosol] ⇌ Biotin [nucleus]. Biotin transport, nuclear, no gene assigned.
- Choline [cytosol] ⇌ Choline [nucleus]. Choline transport, nuclear through pores, no gene assigned.
- CMP-N-acetylneuraminate [nucleus] → CMP-N-acetylneuraminate [cytosol]. CMP-Sia nuclear export, no gene assigned.
- CO2 [nucleus] ⇌ CO2 [cytosol]. CO2 nuclear transport via diffusion, no gene assigned.
- Coenzyme A [cytosol] ⇌ Coenzyme A [nucleus]. coenzyme A transport, nuclear, no gene assigned.
- CTP [cytosol] ⇌ CTP [nucleus]. CTP diffusion in nucleus, no gene assigned.
- Cytidine [cytosol] ⇌ Cytidine [nucleus]. cytidine  transport in nucleus, no gene assigned.
- dATP [cytosol] ⇌ dATP [nucleus]. dATP diffusion in nucleus, no gene assigned.
- dCTP [cytosol] ⇌ dCTP [nucleus]. dCTP diffusion in nucleus, no gene assigned.
- dGTP [cytosol] ⇌ dGTP [nucleus]. dGTP diffusion in nucleus, no gene assigned.
- dIDP [cytosol] ⇌ dIDP [nucleus]. dIDP nuclear transport, no gene assigned.
- dITP [cytosol] ⇌ dITP [nucleus]. dITP nuclear transport, no gene assigned.
- Deamino-NAD+ [cytosol] ⇌ Deamino-NAD+ [nucleus]. dNAD transport, nuclear trhough pore, no gene assigned.
- dTDP [cytosol] ⇌ dTDP [nucleus]. dTDP nuclear transport, no gene assigned.
- dTTP [cytosol] ⇌ dTTP [nucleus]. dTTP diffusion in nucleus, no gene assigned.
- dUDP [cytosol] ⇌ dUDP [nucleus]. dUDP nuclear transport, no gene assigned.
- dUMP [cytosol] ⇌ dUMP [nucleus]. dUMP nuclear transport, no gene assigned.
- Deoxyuridine [cytosol] ⇌ Deoxyuridine [nucleus]. deoxyuridine  transport in nucleus, no gene assigned.
- Formate [cytosol] ⇌ Formate [nucleus]. Formate transport, nuclear, no gene assigned.
- GMP [cytosol] ⇌ GMP [nucleus]. GMP nuclear transport, no gene assigned.
- GTP [cytosol] ⇌ GTP [nucleus]. GTP diffusion in nucleus, no gene assigned.
- Hydrogen peroxide [cytosol] ⇌ Hydrogen peroxide [nucleus]. hydrogen peroxide nuclear transport, no gene assigned.
- H2O [nucleus] ⇌ H2O [cytosol]. H2O transport, nuclear, no gene assigned.
- 4 hydroxy retinoic acid [cytosol] ⇌ 4 hydroxy retinoic acid [nucleus]. 4-hydroxyretinoic acid transport, Nuclear, no gene assigned.
- IDP [cytosol] ⇌ IDP [nucleus]. IDP nuclear transport, no gene assigned.
- ITP [cytosol] ⇌ ITP [nucleus]. ITP nuclear transport, no gene assigned.
- L-Lysine [cytosol] ⇌ L-Lysine [nucleus]. L-lysine transport, nuclear, no gene assigned.
- 1D-myo-Inositol 1,3,4,5,6-pentakisphosphate [cytosol] ⇌ 1D-myo-Inositol 1,3,4,5,6-pentakisphosphate [nucleus]. inositol 1,3,4,5,6-pentakisphosphate nuclear transport (diffusion), no gene assigned.
- 1D-myo-Inositol 1,3,4,6-tetrakisphosphate [cytosol] ⇌ 1D-myo-Inositol 1,3,4,6-tetrakisphosphate [nucleus]. 1D-myo-Inositol 1,3,4,6-tetrakisphosphate nuclear transport (diffusion), no gene assigned.
- 1D-myo-Inositol 1,4-bisphosphate [cytosol] ⇌ 1D-myo-Inositol 1,4-bisphosphate [nucleus]. inositol 1,4-bisphosphate nuclear transport (diffusion), no gene assigned.
- 1D-myo-Inositol 1-phosphate [cytosol] ⇌ 1D-myo-Inositol 1-phosphate [nucleus]. inositol 1-phosphate nuclear transport (diffusion), no gene assigned.
- myo-Inositol hexakisphosphate [cytosol] ⇌ myo-Inositol hexakisphosphate [nucleus]. inositol hexakisphosphate nuclear transport (diffusion), no gene assigned.
- Nicotinamide adenine dinucleotide [nucleus] ⇌ Nicotinamide adenine dinucleotide [cytosol]. NAD transport, nuclear through pores, no gene assigned.
- Ammonium [cytosol] ⇌ Ammonium [nucleus]. ammonia nuclear transport, no gene assigned.
- Nicotinate D-ribonucleotide [cytosol] ⇌ Nicotinate D-ribonucleotide [nucleus]. NICRNT transport, nuclear trhough pore, no gene assigned.
- NMN [cytosol] ⇌ NMN [nucleus]. NMN transport, nuclear trhough pore, no gene assigned.
- Protein N6,N6,N6-trimethyl-L-lysine [nucleus] → Protein N6,N6,N6-trimethyl-L-lysine [endoplasmic reticulum]. protein trimethyl lysine transport (nucleus to ER), no gene assigned.
- Superoxide anion [cytosol] ⇌ Superoxide anion [nucleus]. superoxide anion transport via diffusion (nucleus), no gene assigned.
- O2 [cytosol] ⇌ O2 [nucleus]. O2 nuclear transport, no gene assigned.
- 4-oxo-retonoic acid [cytosol] ⇌ 4-oxo-retonoic acid [nucleus]. 4-oxo-retinoic acid transport, Nuclear, no gene assigned.
- 13-cis-oxo-retinoic acid [cytosol] ⇌ 13-cis-oxo-retinoic acid [nucleus]. 13-cis-4-oxo-retinoic acid transport, Nuclear, no gene assigned.
- phosphatidylinositol 4,5-bisphosphate (Homo sapiens) [cytosol] ⇌ phosphatidylinositol 4,5-bisphosphate (Homo sapiens) [nucleus]. phosphatidylinositol 4,5-bisphosphate nuclear transport (diffusion), no gene assigned.
- 1-Phosphatidyl-1D-myo-inositol 4-phosphate (Homo sapiens) [cytosol] ⇌ 1-Phosphatidyl-1D-myo-inositol 4-phosphate (Homo sapiens) [nucleus]. phosphatidylinositol 4-phosphate nuclear transport (diffusion), no gene assigned.
- phosphatidylinositol (homo sapiens) [cytosol] ⇌ phosphatidylinositol (homo sapiens) [nucleus]. phosphatidylinositol nuclear transport (diffusion), no gene assigned.
- phosphatidic acid (homo sapiens) [cytosol] ⇌ phosphatidic acid (homo sapiens) [nucleus]. phosphatidate transport, nuclear, no gene assigned.
- Peptidyl-L-lysine [extracellular space] ⇌ Peptidyl-L-lysine [nucleus]. peptide (lysine) nuclear transport via diffusion, no gene assigned.
- Phosphate [nucleus] ⇌ Phosphate [cytosol]. phosphate transport, nuclear, no gene assigned.
- 5-Diphosphoinositol pentakisphosphate [cytosol] ⇌ 5-Diphosphoinositol pentakisphosphate [nucleus]. 5-diphosphatidylinositol pentakisphosphate nuclear transport (diffusion), no gene assigned.
- Diphosphoinositol tetrakisphosphate [cytosol] ⇌ Diphosphoinositol tetrakisphosphate [nucleus]. diphosphatidylinositol tetrakisphosphate nuclear transport (diffusion), no gene assigned.
- Inorganic triphosphate [cytosol] ⇌ Inorganic triphosphate [nucleus]. Inorganic triphosphate transport through nuclear pore, no gene assigned.
- Retinoate [cytosol] ⇌ Retinoate [nucleus]. Retinoate transport, nuclear, no gene assigned.
- 13-cis-retinoate [cytosol] ⇌ 13-cis-retinoate [nucleus]. 13-cis-retinoic acid transport, nuclear, no gene assigned.
- UTP [cytosol] ⇌ UTP [nucleus]. UTP diffusion in nucleus, no gene assigned.
- Uridine [cytosol] ⇌ Uridine [nucleus]. uridine  transport in nucleus, no gene assigned.